# Cardiolipin Biosynthesis CL(10:0/a-13:0/i-15:0/23:0) (SMP0179483, PW181175)

Organism: Homo sapiens
Category: Metabolite Pathway / Metabolic

## Reactions among these elements
1. Dihydroxyacetone phosphate + NADH => Glycerol 3-phosphate + NAD; catalyst: Glycerol-3-phosphate dehydrogenase [NAD(+)], cytoplasmic (GPD1)
2. Decanoyl-CoA + Glycerol 3-phosphate => Coenzyme A + LysoPA(10:0/0:0); catalyst: Glycerol-3-phosphate acyltransferase (GPAM), glycerol-3-phosphate acyltransferase
3. LysoPA(10:0/0:0) + Anteisotridecanoyl-CoA => Coenzyme A + PA(10:0/a-13:0); catalyst: 1-Acyl-sn-glycerol-3-phosphate acyltransferase epsilon

## Proteins
Glycerol-3-phosphate dehydrogenase [NAD(+)], cytoplasmic (GPD1, P21695); 1-Acyl-sn-glycerol-3-phosphate acyltransferase epsilon (AGPAT5, Q9NUQ2); Phosphatidate cytidylyltransferase 2 (CDS2, O95674); CDP-diacylglycerol--glycerol-3-phosphate 3-phosphatidyltransferase, mitochondrial (PGS1, Q32NB8); Phosphatidylglycerophosphatase and protein-tyrosine phosphatase 1 (PTPMT1, Q8WUK0); Cardiolipin synthase (CRLS1, Q9UJA2); Glycerol-3-phosphate acyltransferase

## Genes in the diagram
GPAM

## Metabolites
Anteisotridecanoyl-CoA; Coenzyme A; Cytidine monophosphate; Cytidine triphosphate; Decanoyl-CoA; Dihydroxyacetone phosphate; Glycerol 3-phosphate; Hydrogen Ion; LysoPA(10:0/0:0); NAD; NADH; PA(10:0/a-13:0); PG(16:0/16:0); Phosphate; Pyrophosphate; Water

## Description
Cardiolipin (CL) is an important component of the inner mitochondrial membrane where it constitutes about 20% of the total lipid composition. It is essential for the optimal function of numerous enzymes that are involved in mitochondrial energy metabolism (Wikipedia). Cardiolipin biosynthesis occurs mainly in the mitochondria, but there also exists an alternative synthesis route for CDP-diacylglycerol that takes place in the endoplasmic reticulum. This second route may supplement this pathway. All membrane-localized enzymes are coloured dark green in the image. First, dihydroxyacetone phosphate (or glycerone phosphate) from glycolysis is used by the cytosolic enzyme glycerol-3-phosphate dehydrogenase [NAD(+)] to synthesize sn-glycerol 3-phosphate. Second, the mitochondrial outer membrane enzyme glycerol-3-phosphate acyltransferase esterifies an acyl-group to the sn-1 position of sn-glycerol 3-phosphate to form 1-acyl-sn-glycerol 3-phosphate (lysophosphatidic acid or LPA). Third, the enzyme 1-acyl-sn-glycerol-3-phosphate acyltransferase converts LPA into phosphatidic acid (PA or 1,2-diacyl-sn-glycerol 3-phosphate) by esterifying an acyl-group to the sn-2 position of the glycerol backbone. PA is then transferred to the inner mitochondrial membrane to continue cardiolipin synthesis. Fourth, magnesium-dependent phosphatidate cytidylyltransferase catalyzes the conversion of PA into CDP-diacylglycerol. Fifth, CDP-diacylglycerol--glycerol-3-phosphate 3-phosphatidyltransferase synthesizes phosphatidylglycerophosphate (PGP). Sixth, phosphatidylglycerophosphatase and protein-tyrosine phosphatase dephosphorylates PGP to form phosphatidylglycerol (PG). Last, cardiolipin synthase catalyzes the synthesis of cardiolipin by transferring a phosphatidyl group from a second CDP-diacylglycerol to PG. It requires a divalent metal cation cofactor.

## References
PMID 16678169, PMID 21173190, PMID 22409430, PMID 18238778, PMID 24549054, PMID 7772607, PMID 14702039, PMID 17974005